# Cardiolipin Biosynthesis CL(18:0/22:5(7Z,10Z,13Z,16Z,19Z)/20:4(5Z,8Z,11Z,14Z)/22:5(7Z,10Z,13Z,16Z,19Z)) (SMP0069812, PW070826)

Organism: Mus musculus
Category: Metabolic
Propagated by homology from PW029232

## Description
Cardiolipin (CL) is an important component of the inner mitochondrial membrane where it constitutes about 20% of the total lipid composition. It is essential for the optimal function of numerous enzymes that are involved in mitochondrial energy metabolism (Wikipedia). Cardiolipin biosynthesis occurs mainly in the mitochondria, but there also exists an alternative synthesis route for CDP-diacylglycerol that takes place in the endoplasmic reticulum. This second route may supplement this pathway. All membrane-localized enzymes are coloured dark green in the image. First, dihydroxyacetone phosphate (or glycerone phosphate) from glycolysis is used by the cytosolic enzyme glycerol-3-phosphate dehydrogenase [NAD(+)] to synthesize sn-glycerol 3-phosphate. Second, the mitochondrial outer membrane enzyme glycerol-3-phosphate acyltransferase esterifies an acyl-group to the sn-1 position of sn-glycerol 3-phosphate to form 1-acyl-sn-glycerol 3-phosphate (lysophosphatidic acid or LPA). Third, the enzyme 1-acyl-sn-glycerol-3-phosphate acyltransferase converts LPA into phosphatidic acid (PA or 1,2-diacyl-sn-glycerol 3-phosphate) by esterifying an acyl-group to the sn-2 position of the glycerol backbone. PA is then transferred to the inner mitochondrial membrane to continue cardiolipin synthesis. Fourth, magnesium-dependent phosphatidate cytidylyltransferase catalyzes the conversion of PA into CDP-diacylglycerol. Fifth, CDP-diacylglycerol--glycerol-3-phosphate 3-phosphatidyltransferase synthesizes phosphatidylglycerophosphate (PGP). Sixth, phosphatidylglycerophosphatase and protein-tyrosine phosphatase dephosphorylates PGP to form phosphatidylglycerol (PG). Last, cardiolipin synthase catalyzes the synthesis of cardiolipin by transferring a phosphatidyl group from a second CDP-diacylglycerol to PG. It requires a divalent metal cation cofactor.

## Proteins
Glycerol-3-phosphate acyltransferase 1, mitochondrial (Gpam, Q61586); Phosphatidylglycerophosphatase and protein-tyrosine phosphatase 1 (Ptpmt1, Q66GT5); CDP-diacylglycerol--glycerol-3-phosphate 3-phosphatidyltransferase, mitochondrial (Pgs1, Q8BHF7); Phosphatidate cytidylyltransferase 2 (Cds2, Q99L43); 1-acyl-sn-glycerol-3-phosphate acyltransferase epsilon (Agpat5, Q9D1E8); Cardiolipin synthase (CMP-forming) (Crls1, Q80ZM8); Glycerol-3-phosphate dehydrogenase [NAD(+)], cytoplasmic (Gpd1, P13707)

## Metabolites
CDP-DG(18:0/22:5(7Z,10Z,13Z,16Z,19Z)); CDP-DG(20:4(5Z,8Z,11Z,14Z)/22:5(7Z,10Z,13Z,16Z,19Z)); CL(18:0/22:5(7Z,10Z,13Z,16Z,19Z)/20:4(5Z,8Z,11Z,14Z)/22:5(7Z,10Z,13Z,16Z,19Z)); Clupanodonoyl-CoA; Coenzyme A; Cytidine monophosphate; Cytidine triphosphate; Dihydroxyacetone phosphate; Glycerol 3-phosphate; Hydrogen Ion; LPA(18:0/0:0); NAD; NADH; PA(18:0/22:5(7Z,10Z,13Z,16Z,19Z)); PG(18:0/22:5(7Z,10Z,13Z,16Z,19Z)); PGP(18:0/22:5(7Z,10Z,13Z,16Z,19Z)); Phosphate; Pyrophosphate; Stearoyl-CoA; Water

## Reactions and transport
1. NADH + Dihydroxyacetone phosphate + Hydrogen Ion => NAD + Glycerol 3-phosphate; catalyst: Glycerol-3-phosphate dehydrogenase [NAD(+)], cytoplasmic (Gpd1)
2. Stearoyl-CoA + Glycerol 3-phosphate => Coenzyme A + LPA(18:0/0:0); catalyst: Glycerol-3-phosphate acyltransferase 1, mitochondrial (Gpam)
3. Clupanodonoyl-CoA + LPA(18:0/0:0) => Coenzyme A + PA(18:0/22:5(7Z,10Z,13Z,16Z,19Z)); catalyst: 1-acyl-sn-glycerol-3-phosphate acyltransferase epsilon (Agpat5)
4. Transport: PA(18:0/22:5(7Z,10Z,13Z,16Z,19Z)) [Mitochondrial Outer Membrane] => PA(18:0/22:5(7Z,10Z,13Z,16Z,19Z)) [Mitochondrial Inner Membrane]
5. PA(18:0/22:5(7Z,10Z,13Z,16Z,19Z)) + Cytidine triphosphate => CDP-DG(18:0/22:5(7Z,10Z,13Z,16Z,19Z)) + Pyrophosphate; catalyst: Phosphatidate cytidylyltransferase 2 (Cds2); EC 2.7.7.41
6. CDP-DG(18:0/22:5(7Z,10Z,13Z,16Z,19Z)) + Glycerol 3-phosphate => Cytidine monophosphate + PGP(18:0/22:5(7Z,10Z,13Z,16Z,19Z)); catalyst: CDP-diacylglycerol--glycerol-3-phosphate 3-phosphatidyltransferase, mitochondrial (Pgs1); EC 2.7.8.5
7. Water + PGP(18:0/22:5(7Z,10Z,13Z,16Z,19Z)) => PG(18:0/22:5(7Z,10Z,13Z,16Z,19Z)) + Phosphate; catalyst: Phosphatidylglycerophosphatase and protein-tyrosine phosphatase 1 (Ptpmt1)
8. CDP-DG(20:4(5Z,8Z,11Z,14Z)/22:5(7Z,10Z,13Z,16Z,19Z)) + PG(18:0/22:5(7Z,10Z,13Z,16Z,19Z)) => Cytidine monophosphate + CL(18:0/22:5(7Z,10Z,13Z,16Z,19Z)/20:4(5Z,8Z,11Z,14Z)/22:5(7Z,10Z,13Z,16Z,19Z)); catalyst: Cardiolipin synthase (CMP-forming) (Crls1)

## Linked pathways
Glycolysis via Dihydroxyacetone phosphate

## References
PMID 22409430